Monoterpenoid biosynthesis in Mycobacteroides franklinii
Subsystem of 948102.3 (emmamglass/ProbioticsAndWomensHealth), a genome-scale metabolic model of Mycobacteroides franklinii. It holds 5 reactions and 6 genes.
The model file names no subsystems; reactions are grouped by the subsystem or pathway that their identifiers have in BiGG, VMH, KEGG or MetaCyc, so a group may be only a fragment of its pathway.
The model names genes by KEGG entries, such as mmin:MMIN_37820. These are probably homologs, not this organism's own genes.

1. (+)-trans-carveol: NAD+ oxidoreductase (rxn04134_c), EC 1.1.1.275
   (+)-trans-Carveol + NAD <=> Carvol + NADH + H+  (cytosol)
   Genes: mmin:MMIN_37820 or mdu:MDUV_04480 or mxe:MYXE_10650

2. Carveol Dehydrogenase (rxn19263_c), EC 1.1.1.243
   (-)-trans-Carveol + NADP <=> NADPH + H+ + Carvol  (cytosol)
   Genes: rop:ROP_46670

3. (+)-linalool,NADH:oxygen oxidoreductase (8-hydroxylating) (rxn16760_c), EC 1.14.13.151
   (+)-Linalool + NADH + O2 + H+ => (E)-3,7-Dimethylocta-1,6-diene-3,8-diol + H2O + NAD  (cytosol)
   Genes: pla:Plav_0029 or sur:STAUR_6105

4. 8-hydroxylinalool,NADH:oxygen 8-oxidoreductase (rxn16762_c), EC 1.14.13.-, 1.14.13.151
   NADH + O2 + H+ + (E)-3,7-Dimethylocta-1,6-diene-3,8-diol => (2E)-6-hydroxy-2,6-dimethylocta-2,7-dienal + 2 H2O + NAD  (cytosol)
   Genes: pla:Plav_0029 or sur:STAUR_6105

5. (-)-linalool,NADH:oxygen oxidoreductase (8-hydroxylating) (rxn16761_c), EC 1.14.13.151
   (-)-3,7-dimethyl-1,6-octadien-3-ol + NADH + O2 + H+ => H2O + NAD + (E)-3,7-Dimethylocta-1,6-diene-3,8-diol  (cytosol)
   Genes: pla:Plav_0029 or sur:STAUR_6105